One subsystem of . (ModelSEED/MicrobiomeNotebooks), a genome-scale metabolic model of Alistipes senegalensis JC50: 15 reactions and 11 genes.
The model file names no subsystems; reactions are grouped by the subsystem or pathway that their identifiers have in BiGG, VMH, KEGG or MetaCyc, so a group may be only a fragment of its pathway.

- L-Glutamine + Chorismate <-> L-Glutamate + ADC in the cytosol. chorismate:L-glutamine aminotransferase (EC 2.6.1.85), encoded by DBJPFP_08750.
- ATP + L-Glutamate + Dihydropteroate -> ADP + Phosphate + H+ + Dihydrofolate in the cytosol. 7,8-dihydropteroate:L-glutamate ligase (ADP-forming) (EC 6.3.2.12, 6.3.2.17), encoded by DBJPFP_07680 and DBJPFP_07680.
- ATP + L-Glutamate + Tetrahydrofolate -> ADP + Phosphate + H+ + THF-L-glutamate in the cytosol. Tetrahydrofolate:L-glutamate gamma-ligase (ADP-forming) (EC 6.3.2.17), encoded by DBJPFP_07680.
- ADC -> Pyruvate + H+ + ABEE in the cytosol. 4-amino-4-deoxychorismate pyruvate-lyase (EC 4.1.3.38), no gene assigned.
- ABEE + 2-Amino-4-hydroxy-6-hydroxymethyl-7-8-dihydropteridinediphosphate -> PPi + H+ + Dihydropteroate in the cytosol. 2-amino-4-hydroxy-6-hydroxymethyl-7,8-dihydropteridine-diphosphate:4-aminobenzoate 2-amino-4-hydroxydihydropteridine-6-methenyltransferase (EC 2.5.1.15), encoded by DBJPFP_13160 or DBJPFP_07335.
- ABEE + 6-hydroxymethyl dihydropterin <-> H2O + Dihydropteroate in the cytosol. 2-amino-4-hydroxy-6-hydroxymethyl-7,8-dihydropteridine:4-aminobenzoate 2-amino-4-hydroxydihydropteridine-6-methenyltransferase (EC 2.5.1.15), encoded by DBJPFP_13160 or DBJPFP_07335.
- H2O + GTP -> Formamidopyrimidine nucleoside triphosphate in the cytosol. GTP 8,9-hydrolase (EC 3.5.4.16), encoded by DBJPFP_06675.
- H2O + Formamidopyrimidine nucleoside triphosphate <-> Formate + H+ + 2,5-Diaminopyrimidine nucleoside triphosphate in the cytosol. formamidopyrimidine nucleoside triphosphate amidohydrolase (EC 3.5.4.16), encoded by DBJPFP_06675.
- 2,5-Diaminopyrimidine nucleoside triphosphate <-> 2,5-Diamino-6-(5'-triphosphoryl-3',4'-trihydroxy-2'-oxopentyl)- amino-4-oxopyrimidine in the cytosol. 2,5-Diaminopyrimidine nucleoside triphosphate mutase (EC 3.5.4.16), encoded by DBJPFP_06675.
- 2,5-Diamino-6-(5'-triphosphoryl-3',4'-trihydroxy-2'-oxopentyl)- amino-4-oxopyrimidine -> H2O + 7,8-Dihydroneopterin 3'-triphosphate in the cytosol. 2-Amino-4-hydroxy-6-(erythro-1,2,3-trihydroxypropyl) dihydropteridine triphosphate hydrolase (EC 3.5.4.16), encoded by DBJPFP_06675 or DBJPFP_11260.
- 3 H2O + 7,8-Dihydroneopterin 3'-triphosphate -> 3 Phosphate + 3 H+ + Dihydroneopterin in the cytosol. 2-Amino-4-hydroxy-6-(erythro-1,2,3-trihydroxypropyl) dihydropteridine triphosphate phosphohydrolase (alkaline optimum) (EC 3.1.3.1), encoded by DBJPFP_06930 or DBJPFP_01980.
- Dihydroneopterin <-> Glycolaldehyde + 6-hydroxymethyl dihydropterin in the cytosol. 2-amino-4-hydroxy-6-(D-erythro-1,2,3-trihydroxypropyl)-7,8-dihydropteridine glycolaldehyde-lyase (EC 4.1.2.25), encoded by DBJPFP_08575.
- ATP + 6-hydroxymethyl dihydropterin -> AMP + H+ + 2-Amino-4-hydroxy-6-hydroxymethyl-7-8-dihydropteridinediphosphate in the cytosol. ATP:2-amino-4-hydroxy-6-hydroxymethyl-7,8-dihydropteridine 6'-pyrophosphotransferase (EC 2.7.6.3), encoded by DBJPFP_07335.
- H2O + 7,8-Dihydroneopterin 3'-triphosphate <-> H+ + Acetaldehyde + Triphosphate + 2-amino-4-oxo-3,4,5,6,7,8-hexahydropteridine-6-carboxylate in the cytosol. 7,8-dihydroneopterin 3'-triphosphate acetaldehyde-lyase (6-carboxy-5,6,7,8-tetrahydropterin and triphosphate-forming) (EC 4.1.2.50), encoded by DBJPFP_06715.
- H+ + 2-amino-4-oxo-3,4,5,6,7,8-hexahydropteridine-6-carboxylate -> NH3 + 2-amino-4-oxo-4,7-dihydro-3H-pyrrolo[2,3-d]pyrimidine-5-carboxylate in the cytosol. 6-carboxy-5,6,7,8-tetrahydropterin ammonia-lyase (EC 4.3.99.3), encoded by DBJPFP_11395.

Subsystem: Folate biosynthesis